Sucrose Metabolism in Yersinia pestis Pestoides F
Subsystem of Yersinia pestis Pestoides F SEED model (ModelSEED/ProjectNotebooks), a genome-scale metabolic model of Yersinia pestis Pestoides F. It holds 4 reactions and 4 genes.

1. ATP:D-glucose 6-phosphotransferase, EC 2.7.1.1
   ATP + beta-D-Glucose <=> ADP + beta-D-Glucose 6-phosphate  (cytosol)
   Genes: peg.2117

2. ATP:alpha-D-glucose-1-phosphate adenyltransferase, EC 2.7.7.27
   ATP + Glucose-1-phosphate <=> PPi + ADPglucose  (cytosol)
   Genes: peg.3251

3. UTP:alpha-D-glucose-1-phosphate uridylyltransferase, EC 2.7.7.9
   UTP + Glucose-1-phosphate <=> PPi + UDP-glucose  (cytosol)
   Genes: peg.1513 and peg.1514

4. ATP:D-glucose 6-phosphotransferase, EC 2.7.1.1
   ATP + D-Glucose <=> ADP + D-glucose-6-phosphate  (cytosol)
   Genes: peg.2117